One subsystem of KBase model GCF_000246855.1, a genome-scale metabolic model of Niastella koreensis GR20-10: 12 reactions and 18 genes.
The model file names no subsystems; reactions are grouped by the subsystem or pathway that their identifiers have in BiGG, VMH, KEGG or MetaCyc, so a group may be only a fragment of its pathway.

reaction | equation | compartment | EC | gene rule | PMID
acetyl-CoA:L-serine O-acetyltransferase | Acetyl-CoA + L-Serine => CoA + O-Acetyl-L-serine | cytosol | 2.3.1.30 | NIAKO_RS34350 and NIAKO_RS26200 | -
O3-acetyl-L-serine:hydrogen-sulfide 2-amino-2-carboxyethyltransferase | H2S + O-Acetyl-L-serine => Acetate + L-Cysteine | cytosol | 2.5.1.47, 2.5.1.65 | NIAKO_RS11545 and NIAKO_RS34355 and NIAKO_RS04620 | -
L-Cysteine hydrogen-sulfide-lyase (deaminating; pyruvate-forming) | H2O + L-Cysteine => NH3 + Pyruvate + H+ + H2S | cytosol | 4.1.99.1, 4.4.1.1, 4.4.1.28 | NIAKO_RS00575 and NIAKO_RS32325 | -
O4-succinyl-L-homoserine:hydrogen sulfide S-(3-amino-3-carboxypropyl)transferase | H2S + O-Succinyl-L-homoserine => Succinate + Homocysteine | cytosol | 2.5.1.-, 2.5.1.48 | NIAKO_RS34410 and NIAKO_RS33700 | -
5-Methyltetrahydropteroyltri-L-glutamate:L-homocysteine S-methyltransferase | Homocysteine + 5-Methyltetrahydropteroyltri-L-glutamate <=> L-Methionine + Tetrahydropteroyltri-L-glutamate | cytosol | 2.1.1.14 | NIAKO_RS09390 and NIAKO_RS26990 | -
ATP:L-methionine S-adenosyltransferase | H2O + ATP + L-Methionine => Phosphate + PPi + S-Adenosyl-L-methionine + H+ | cytosol | 2.5.1.6 | NIAKO_RS07505 | -
L-methionine:oxidized-thioredoxin S-oxidoreductase | H2O + L-Methionine + trdox <=> L-Methionine S-oxide + trdrd | cytosol | 1.8.4.13, 1.8.4.14 | NIAKO_RS05085 and NIAKO_RS32145 | -
O-acetyl-L-homoserine acetate-lyase (L-homocysteine forming) | H2S2O3 + O-Acetyl-L-homoserine + trdrd => Acetate + H+ + Sulfite + Homocysteine + trdox | cytosol | - | NIAKO_RS33700 and NIAKO_RS34410 | -
5-Methyltetrahydrofolate:L-homocysteine S-methyltransferase | Homocysteine + 5-Methyltetrahydrofolate <=> L-Methionine + Tetrahydrofolate | cytosol | 2.1.1.13 | NIAKO_RS29640 and NIAKO_RS29635 | -
S-Adenosyl-L-homocysteine hydrolase | H2O + S-Adenosyl-homocysteine <=> Homocysteine + Adenosine | cytosol | 3.3.1.1 | NIAKO_RS05600 | -
O-acetyl-L-homoserine:hydrogen sulfide S-(3-amino-3-carboxypropyl)transferase | H2S + O-Acetyl-L-homoserine => Acetate + Homocysteine | cytosol | 2.5.1.49, 4.2.99.10 | NIAKO_RS33700 and NIAKO_RS34410 | -
Acetyl-CoA:L-homoserine O-acetyltransferase | Acetyl-CoA + L-Homoserine => CoA + O-Acetyl-L-homoserine | cytosol | 2.3.1.31 | NIAKO_RS34400 | -

Genes: NIAKO_RS34350, NIAKO_RS26200, NIAKO_RS11545, NIAKO_RS34355, NIAKO_RS04620, NIAKO_RS34410, NIAKO_RS33700, NIAKO_RS09390, NIAKO_RS26990, NIAKO_RS00575, NIAKO_RS32325, NIAKO_RS07505, NIAKO_RS05085, NIAKO_RS32145, NIAKO_RS34400, NIAKO_RS29640, NIAKO_RS29635, NIAKO_RS05600

Subsystem: Cysteine and methionine metabolism